Phospholipid Biosynthesis CL(10:0/16:1(9Z)/20:1(11Z)/24:0) (PW757149)

Organism: Escherichia coli
Category: Metabolic

Description:
Phospholipids are membrane components in E. coli. The major phospholipids of E. coli are phosphatidylethanolamine, phosphatidylglycerol and cardiolipin. All phospholipids contain sn-glycerol-3-phosphate esterified with fatty acids at the sn-1 and sn-2 positions. The reaction starts from a glycerone phosphate (dihydroxyacetone phosphate) produced in glycolysis. The glycerone phosphate is transformed to a sn-glycerol 3-phosphate (glycerol 3 phosphate) by NADPH driven glycerol-3-phosphate dehydrogenase. Sn-glycerol 3-phosphate is transformed to a 1-acyl-sn-glycerol 3-phosphate(1-oleyl-2-lyso-phosphatidate , 1-palmitoylglycerol 3-phosphate , 1-stearoyl-sn-glycerol 3-phosphate). This can be achieve by a sn-glycerol-3-phosphate 1-0-acyltransferase that interacts either with a long-chain acyl-CoA or with an acyl-[acp]. The 1-acyl-sn-glycerol 3-phosphate is transformed into a 1,2-diacyl-sn-glycerol 3-phosphate through a 1-acylglycerol-3-phosphate O-acyltransferase. This compound is then converted into a CPD-diacylglycerol through a CTP (phosphatidate cytididyltransferase. CPD-diacylglycerol can be transformed either to a L-1-phosphatidylserine or a L-1-phosphatidylglycerol-phosphate through a phosphatidylserine synthase or a phosphatidylglycerophosphate synthase respectively. The L-1-phosphatidylserine transforms into L-1-phosphatidylethanolamine through a phosphatidylserine decarboxylase, o the other hand L-1-phosphatidylglycerol-phosphate gets transformed into a L-1-phosphatidyl-glycerol through a phosphatidylglycerophosphatase. These 2 products combines produce a cardiolipin and a ethanolamine. The L-1 phosphatidyl-glycerol can also interact with cardiolipin synthase resulting in a glycerol and a cardiolipin.

References:
PMID 26443744